One subsystem of AGORA2 Helicobacter pylori F30, a genome-scale metabolic model of Helicobacter pylori F30, version 2.01: 9 reactions and 7 genes.
Reactions are grouped by the subsystem they have in other AGORA2 strains.

1. acetyl-CoA C-acyltransferase (butanoyl-CoA) (r), EC 2.3.1.16
   Acetyl-CoA + Butanoyl-CoA <-> 3-Oxohexanoyl-CoA + Coenzyme A  (cytoplasm)
   Genes: HPF30_RS03355 or HPF30_RS03355 or WP_001006960.1
   MetaNetX MNXR343

2. acetyl-CoA C-acyltransferase (hexanoyl-CoA) (r), EC 2.3.1.16
   Acetyl-CoA + Hexanoyl-CoA (n-C6:0CoA) <-> 3-Oxooctanoyl-CoA + Coenzyme A  (cytoplasm)
   Genes: HPF30_RS03355
   MetaNetX MNXR344

3. acetyl-CoA C-acyltransferase (octanoyl-CoA) (r), EC 2.3.1.16
   Acetyl-CoA + Octanoyl-CoA (n-C8:0CoA) <-> 3-Oxodecanoyl-CoA + Coenzyme A  (cytoplasm)
   Genes: HPF30_RS03355
   MetaNetX MNXR345

4. acetyl-CoA C-acyltransferase (decanoyl-CoA) (r), EC 2.3.1.16
   Acetyl-CoA + Decanoyl-CoA (n-C10:0CoA) <-> 3-Oxododecanoyl-CoA + Coenzyme A  (cytoplasm)
   Genes: HPF30_RS03355
   MetaNetX MNXR346

5. acetyl-CoA C-acyltransferase (dodecanoyl-CoA) (r), EC 2.3.1.16
   Acetyl-CoA + Dodecanoyl-CoA (n-C12:0CoA) <-> 3-Oxotetradecanoyl-CoA + Coenzyme A  (cytoplasm)
   Genes: HPF30_RS03355
   MetaNetX MNXR347

6. acetyl-CoA C-acyltransferase (tetradecanoyl-CoA) (r), EC 2.3.1.16
   Acetyl-CoA + Tetradecanoyl-CoA (n-C14:0CoA) <-> 3-oxopalmitoyl-CoA(4-) + Coenzyme A  (cytoplasm)
   Genes: HPF30_RS03355
   MetaNetX MNXR348

7. O-Acylcarnitine acylhydrolase
   Water + O-Acylcarnitine <-> R total + L-Carnitine + proton  (cytoplasm)
   Genes: WP_000542215.1

8. Acetyl Coenzyme A Acp Transacylase, EC 2.3.1.38
   acyl carrier protein + Acetyl-CoA <-> Acetyl-ACP + Coenzyme A  (cytoplasm)
   Genes: HPF30_RS05665 and HPF30_RS03980
   MetaNetX MNXR35617

9. Palmitoyl-CoA:retinol O-acyltransferase
   O2 + Palmitoyl-CoA (n-C16:0CoA) + All-trans-Retinol -> Retinyl Palmitate + Coenzyme A + Water  (cytoplasm)
   Genes: HPF30_RS02315 or WP_041200889.1

Genes: HPF30_RS03355, WP_001006960.1, WP_000542215.1, HPF30_RS05665, HPF30_RS03980, HPF30_RS02315, WP_041200889.1

Subsystem: Fatty acid oxidation